Cardiolipin Biosynthesis CL(10:0/10:0/15:0/i-16:0) (SMP0596939)

Organism: Rattus norvegicus
Category: Metabolite Pathway / Metabolic
Propagated by homology from SMP0175448

Description:
Cardiolipin (CL) is an important component of the inner mitochondrial membrane where it constitutes about 20% of the total lipid composition. It is essential for the optimal function of numerous enzymes that are involved in mitochondrial energy metabolism (Wikipedia). Cardiolipin biosynthesis occurs mainly in the mitochondria, but there also exists an alternative synthesis route for CDP-diacylglycerol that takes place in the endoplasmic reticulum. This second route may supplement this pathway. All membrane-localized enzymes are coloured dark green in the image. First, dihydroxyacetone phosphate (or glycerone phosphate) from glycolysis is used by the cytosolic enzyme glycerol-3-phosphate dehydrogenase [NAD(+)] to synthesize sn-glycerol 3-phosphate. Second, the mitochondrial outer membrane enzyme glycerol-3-phosphate acyltransferase esterifies an acyl-group to the sn-1 position of sn-glycerol 3-phosphate to form 1-acyl-sn-glycerol 3-phosphate (lysophosphatidic acid or LPA). Third, the enzyme 1-acyl-sn-glycerol-3-phosphate acyltransferase converts LPA into phosphatidic acid (PA or 1,2-diacyl-sn-glycerol 3-phosphate) by esterifying an acyl-group to the sn-2 position of the glycerol backbone. PA is then transferred to the inner mitochondrial membrane to continue cardiolipin synthesis. Fourth, magnesium-dependent phosphatidate cytidylyltransferase catalyzes the conversion of PA into CDP-diacylglycerol. Fifth, CDP-diacylglycerol--glycerol-3-phosphate 3-phosphatidyltransferase synthesizes phosphatidylglycerophosphate (PGP). Sixth, phosphatidylglycerophosphatase and protein-tyrosine phosphatase dephosphorylates PGP to form phosphatidylglycerol (PG). Last, cardiolipin synthase catalyzes the synthesis of cardiolipin by transferring a phosphatidyl group from a second CDP-diacylglycerol to PG. It requires a divalent metal cation cofactor.

References:
PMID 15057822, PMID 22673903, PMID 15489334, PMID 15632090